A KEGG organism pathway
Organism: Acinetobacter baumannii TCDC-AB0715 (Prokaryotes > Bacteria > other Gammaproteobacteria > Acinetobacter)
Projected from a reference pathway through KEGG orthologs, so not all of it need apply to this organism.

Reaction sequence 1
Step 1: Acetyl-CoA + Oxaloacetate <=> Citrate. Citrate + CoA <=> Acetyl-CoA + H2O + Oxaloacetate (R00351, EC 2.3.3.1, 2.3.3.5). Catalysed by citrate synthase: gltA (ABTW07_3183); 2-methylcitrate synthase: ABTW07_0108.
Step 2: Citrate => Isocitrate. Citrate <=> cis-Aconitate + H2O (R01325, EC 4.2.1.3). Catalysed by aconitate hydratase: acnA (ABTW07_0591); aconitate hydratase 2 / 2-methylisocitrate dehydratase: acnB (ABTW07_2521). Then: Isocitrate <=> cis-Aconitate + H2O (R01900, EC 4.2.1.3). Catalysed by aconitate hydratase: acnA; aconitate hydratase 2 / 2-methylisocitrate dehydratase: acnB. Alternatively: Citrate <=> Isocitrate (R01324, EC 4.2.1.3). Catalysed by aconitate hydratase: acnA; aconitate hydratase 2 / 2-methylisocitrate dehydratase: acnB.
Step 3: Isocitrate => 2-Oxoglutarate. Isocitrate + NADP+ <=> Oxalosuccinate + NADPH + H+ (R01899, EC 1.1.1.42). Catalysed by isocitrate dehydrogenase: ABTW07_2929, ABTW07_2931. Then: Oxalosuccinate <=> 2-Oxoglutarate + CO2 (R00268, EC 1.1.1.42). Catalysed by isocitrate dehydrogenase: ABTW07_2929, ABTW07_2931. Alternatively: Isocitrate + NADP+ <=> 2-Oxoglutarate + CO2 + NADPH + H+ (R00267, EC 1.1.1.42). Catalysed by isocitrate dehydrogenase: ABTW07_2929, ABTW07_2931.
Step 4: 2-Oxoglutarate + Enzyme N6-(lipoyl)lysine => [Dihydrolipoyllysine-residue succinyltransferase] S-succinyldihydrolipoyllysine. 2-Oxoglutarate + Thiamin diphosphate <=> 3-Carboxy-1-hydroxypropyl-ThPP + CO2 (R00621, EC 1.2.4.2). Catalysed by 2-oxoglutarate dehydrogenase E1 component: sucA (ABTW07_3178). Then: 3-Carboxy-1-hydroxypropyl-ThPP + Enzyme N6-(lipoyl)lysine <=> [Dihydrolipoyllysine-residue succinyltransferase] S-succinyldihydrolipoyllysine + Thiamin diphosphate (R03316, EC 1.2.4.2). Catalysed by 2-oxoglutarate dehydrogenase E1 component: sucA. Alternatively: 2-Oxoglutarate + Enzyme N6-(lipoyl)lysine <=> [Dihydrolipoyllysine-residue succinyltransferase] S-succinyldihydrolipoyllysine + CO2 (R01700, EC 1.2.4.2). Catalysed by 2-oxoglutarate dehydrogenase E1 component: sucA.
Step 5: [Dihydrolipoyllysine-residue succinyltransferase] S-succinyldihydrolipoyllysine => Succinyl-CoA + Enzyme N6-(dihydrolipoyl)lysine. Succinyl-CoA + Enzyme N6-(dihydrolipoyl)lysine <=> CoA + [Dihydrolipoyllysine-residue succinyltransferase] S-succinyldihydrolipoyllysine (R02570, EC 2.3.1.61). Catalysed by 2-oxoglutarate dehydrogenase E2 component (dihydrolipoamide succinyltransferase): ABTW07_3177.
Step 6: Enzyme N6-(dihydrolipoyl)lysine => Enzyme N6-(lipoyl)lysine. Enzyme N6-(dihydrolipoyl)lysine + NAD+ <=> Enzyme N6-(lipoyl)lysine + NADH + H+ (R07618, EC 1.8.1.4). Catalysed by dihydrolipoyl dehydrogenase: ABTW07_1951, ABTW07_3176, ABTW07_3400.
Step 7: Succinyl-CoA <=> Succinate. ATP + Succinate + CoA <=> ADP + Orthophosphate + Succinyl-CoA (R00405, EC 6.2.1.5). Catalysed by succinyl-CoA synthetase alpha subunit: sucD (ABTW07_3174); succinyl-CoA synthetase beta subunit: sucC (ABTW07_3175). Alternatively: Succinyl-CoA + Acetate <=> Acetyl-CoA + Succinate (R10343, EC 2.8.3.18). Catalysed by succinyl-CoA:acetate CoA-transferase: ABTW07_3641.
Step 8: Succinate <=> Fumarate. Quinone + Succinate <=> Hydroquinone + Fumarate (R02164, EC 1.3.5.1). Catalysed by succinate dehydrogenase flavoprotein subunit: sdhA (ABTW07_3180); succinate dehydrogenase iron-sulfur subunit: ABTW07_3179; succinate dehydrogenase cytochrome b subunit: sdhC (ABTW07_3182); succinate dehydrogenase membrane anchor subunit: sdhD (ABTW07_3181).
Step 9: Fumarate <=> (S)-Malate. (S)-Malate <=> Fumarate + H2O (R01082, EC 4.2.1.2). Catalysed by fumarate hydratase, class I: ABTW07_0521; fumarate hydratase, class II: fumC (ABTW07_2317).
Step 10: (S)-Malate => Oxaloacetate. (S)-Malate + NAD+ <=> Oxaloacetate + NADH + H+ (R00342, EC 1.1.1.37). Catalysed by malate dehydrogenase: ABTW07_3437. Alternatively: (S)-Malate + Quinone <=> Oxaloacetate + Hydroquinone (R00361, EC 1.1.5.4). Catalysed by malate dehydrogenase (quinone): mqo (ABTW07_1016).

Reaction sequence 2
Step 1: Oxaloacetate + Propanoyl-CoA <=> 2-Methylcitrate. 2-Methylcitrate + CoA <=> Propanoyl-CoA + Oxaloacetate + H2O (R00931, EC 2.3.3.5). Catalysed by 2-methylcitrate synthase: ABTW07_0108.
Step 2: 2-Methylcitrate => 2-Methyl-trans-aconitate. 2-Methylcitrate <=> 2-Methyl-trans-aconitate + H2O (R11263, EC 4.2.1.117). Catalysed by 2-methylcitrate dehydratase (2-methyl-trans-aconitate forming): acnD (ABTW07_0109).
Step 3: 2-Methyl-trans-aconitate <=> (Z)-But-2-ene-1,2,3-tricarboxylate (R11264, EC 5.3.3.-). Catalysed by 2-methylaconitate isomerase: ABTW07_3234.
Step 4: (Z)-But-2-ene-1,2,3-tricarboxylate <=> (2S,3R)-3-Hydroxybutane-1,2,3-tricarboxylate. (2S,3R)-3-Hydroxybutane-1,2,3-tricarboxylate <=> (Z)-But-2-ene-1,2,3-tricarboxylate + H2O (R04425, EC 4.2.1.99). Catalysed by aconitate hydratase 2 / 2-methylisocitrate dehydratase: acnB; aconitate hydratase A / 2-methylisocitrate dehydratase: acnA.
Step 5: (2S,3R)-3-Hydroxybutane-1,2,3-tricarboxylate <=> Succinate. (2S,3R)-3-Hydroxybutane-1,2,3-tricarboxylate <=> Pyruvate + Succinate (R00409, EC 4.1.3.30). Catalysed by isocitrate/methylisocitrate lyase: ABTW07_1098; methylisocitrate lyase: prpB (ABTW07_0107).
Step 6: Succinate <=> Fumarate. Reaction R02164 (sdhA, ABTW07_3179, sdhC, sdhD), as in step 8 of reaction sequence 1.
Step 7: Fumarate <=> (S)-Malate. Reaction R01082 (ABTW07_0521, fumC), as in step 9 of reaction sequence 1.
Step 8: (S)-Malate => Oxaloacetate. Reaction R00342 (ABTW07_3437), as in step 10 of reaction sequence 1. Alternatively: Reaction R00361 (mqo), as in step 10 of reaction sequence 1.

Reaction sequence 3
Step 1: D-Fructose 6-phosphate + D-Glyceraldehyde 3-phosphate <=> D-Erythrose 4-phosphate + D-Xylulose 5-phosphate (R01067, EC 2.2.1.1). Catalysed by transketolase: ABTW07_1060, ABTW07_1061, ABTW07_1783.
Step 2: D-Erythrose 4-phosphate + D-Fructose 6-phosphate <=> Sedoheptulose 7-phosphate + D-Glyceraldehyde 3-phosphate. Sedoheptulose 7-phosphate + D-Glyceraldehyde 3-phosphate <=> D-Erythrose 4-phosphate + D-Fructose 6-phosphate (R08575, EC 2.2.1.2). Catalysed by transaldolase: ABTW07_2457.
Step 3: Sedoheptulose 7-phosphate + D-Glyceraldehyde 3-phosphate <=> D-Ribose 5-phosphate + D-Xylulose 5-phosphate (R01641, EC 2.2.1.1). Catalysed by transketolase: ABTW07_1060, ABTW07_1061, ABTW07_1783.
Step 4: D-Xylulose 5-phosphate <=> D-Ribulose 5-phosphate. D-Ribulose 5-phosphate <=> D-Xylulose 5-phosphate (R01529, EC 5.1.3.1). Catalysed by ribulose-phosphate 3-epimerase: rpe (ABTW07_0681).
Step 5: D-Ribulose 5-phosphate <=> D-Ribose 5-phosphate. D-Ribose 5-phosphate <=> D-Ribulose 5-phosphate (R01056, EC 5.3.1.6). Catalysed by ribose 5-phosphate isomerase A: rpiA (ABTW07_2238).

Reaction sequence 4
Step 1: Acetyl-CoA + Oxaloacetate <=> Citrate. Reaction R00351 (gltA, ABTW07_0108), as in step 1 of reaction sequence 1.
Step 2: Citrate => cis-Aconitate. Reaction R01325 (acnA, acnB), as in step 2 of reaction sequence 1.
Step 3: cis-Aconitate => Isocitrate. Reaction R01900 (acnA, acnB), as in step 2 of reaction sequence 1.
Step 4: Isocitrate => Glyoxylate. Isocitrate <=> Succinate + Glyoxylate (R00479, EC 4.1.3.1). Catalysed by isocitrate/methylisocitrate lyase: ABTW07_1098.
Step 5: Acetyl-CoA + Glyoxylate <=> (S)-Malate. (S)-Malate + CoA <=> Acetyl-CoA + H2O + Glyoxylate (R00472, EC 2.3.3.9). Catalysed by malate synthase: glcB (ABTW07_1844).
Step 6: (S)-Malate <=> Oxaloacetate. Reaction R00342 (ABTW07_3437), as in step 10 of reaction sequence 1.

Reaction sequence 5
Step 1: 3-Phospho-D-glycerate => 3-Phosphonooxypyruvate. 3-Phospho-D-glycerate + NAD+ <=> 3-Phosphonooxypyruvate + NADH + H+ (R01513, EC 1.1.1.95). Catalysed by D-3-phosphoglycerate dehydrogenase / 2-oxoglutarate reductase: ABTW07_2107, ABTW07_3565.
Step 2: 3-Phosphonooxypyruvate => O-Phospho-L-serine. O-Phospho-L-serine + 2-Oxoglutarate <=> 3-Phosphonooxypyruvate + L-Glutamate (R04173, EC 2.6.1.52). Catalysed by phosphoserine aminotransferase: serC (ABTW07_3082).
Step 3: O-Phospho-L-serine => L-Serine. O-Phospho-L-serine + H2O <=> L-Serine + Orthophosphate (R00582, EC 3.1.3.3). Catalysed by phosphoserine phosphatase: ABTW07_3793; phosphoserine / homoserine phosphotransferase: thrH (ABTW07_3245).

Reaction sequence 6
Step 1: L-Serine => O-Acetyl-L-serine. L-Serine + Acetyl-CoA <=> O-Acetyl-L-serine + CoA (R00586, EC 2.3.1.30). Catalysed by serine O-acetyltransferase: ABTW07_1611, ABTW07_1662.
Step 2: O-Acetyl-L-serine + Hydrogen sulfide => L-Cysteine. O-Acetyl-L-serine + Hydrogen sulfide <=> L-Cysteine + Acetate (R00897, EC 2.5.1.47). Catalysed by cysteine synthase: cysK (ABTW07_0197).

Reaction sequence 7
Step 1: Acetyl-CoA <=> Acetyl phosphate. Acetyl-CoA + Orthophosphate <=> CoA + Acetyl phosphate (R00230, EC 2.3.1.8). Catalysed by phosphate acetyltransferase: ABTW07_0522.
Step 2: Acetyl phosphate <=> Acetate. ATP + Acetate <=> ADP + Acetyl phosphate (R00315, EC 2.7.2.1). Catalysed by acetate kinase: ackA (ABTW07_0523).

Reaction sequence 8 (genes listed for only part of it)
Step 1: CO2 + D-Ribulose 1,5-bisphosphate => 3-Phospho-D-glycerate. Reaction R00024. No gene is listed for this step.
Step 2: 3-Phospho-D-glycerate <=> 3-Phospho-D-glyceroyl phosphate. ATP + 3-Phospho-D-glycerate <=> ADP + 3-Phospho-D-glyceroyl phosphate (R01512, EC 2.7.2.3). Catalysed by phosphoglycerate kinase: ABTW07_1807.
Step 3: 3-Phospho-D-glyceroyl phosphate <=> D-Glyceraldehyde 3-phosphate. D-Glyceraldehyde 3-phosphate + Orthophosphate + NAD+ <=> 3-Phospho-D-glyceroyl phosphate + NADH + H+ (R01061, EC 1.2.1.12). Catalysed by glyceraldehyde 3-phosphate dehydrogenase (phosphorylating): ABTW07_1342, ABTW07_2953.
Step 4: D-Glyceraldehyde 3-phosphate <=> Glycerone phosphate (R01015, EC 5.3.1.1). Catalysed by triosephosphate isomerase (TIM): ABTW07_0376.
Step 5: D-Glyceraldehyde 3-phosphate + Glycerone phosphate <=> D-Fructose 1,6-bisphosphate. D-Fructose 1,6-bisphosphate <=> Glycerone phosphate + D-Glyceraldehyde 3-phosphate (R01068, EC 4.1.2.13). Catalysed by fructose-bisphosphate aldolase, class II: fba (ABTW07_1809).
Step 6: D-Fructose 1,6-bisphosphate => D-Fructose 6-phosphate. D-Fructose 1,6-bisphosphate + H2O <=> D-Fructose 6-phosphate + Orthophosphate (R00762, EC 3.1.3.11). Catalysed by fructose-1,6-bisphosphatase I: fbp (ABTW07_3011).
Step 7: D-Fructose 6-phosphate + D-Glyceraldehyde 3-phosphate <=> D-Erythrose 4-phosphate + D-Xylulose 5-phosphate. Reaction R01067 (ABTW07_1060, ABTW07_1061, ABTW07_1783), as in step 1 of reaction sequence 3.
Step 8: D-Erythrose 4-phosphate + Glycerone phosphate => Sedoheptulose 1,7-bisphosphate. Sedoheptulose 1,7-bisphosphate <=> Glycerone phosphate + D-Erythrose 4-phosphate (R01829, EC 4.1.2.13). Catalysed by fructose-bisphosphate aldolase, class II: fba.
Step 9: From the product of step 7: D-Erythrose 4-phosphate + D-Fructose 6-phosphate <=> Sedoheptulose 7-phosphate + D-Glyceraldehyde 3-phosphate. Reaction R08575 (ABTW07_2457), as in step 2 of reaction sequence 3.
Step 10: From the product of step 8: Sedoheptulose 1,7-bisphosphate => Sedoheptulose 7-phosphate. Reaction R01845. No gene is listed for this step.
Step 11: Sedoheptulose 7-phosphate + D-Glyceraldehyde 3-phosphate <=> D-Ribose 5-phosphate + D-Xylulose 5-phosphate. Reaction R01641 (ABTW07_1060, ABTW07_1061, ABTW07_1783), as in step 3 of reaction sequence 3.
Step 12: D-Ribose 5-phosphate <=> D-Ribulose 5-phosphate. Reaction R01056 (rpiA), as in step 5 of reaction sequence 3.
Step 13: From the product of step 11: D-Xylulose 5-phosphate <=> D-Ribulose 5-phosphate. Reaction R01529 (rpe), as in step 4 of reaction sequence 3.
Step 14: D-Ribulose 5-phosphate => D-Ribulose 1,5-bisphosphate. Reaction R01523. No gene is listed for this step.

Reaction sequence 9 (genes listed for only part of it)
Step 1: beta-D-Glucose 6-phosphate => D-Glucono-1,5-lactone 6-phosphate. Reaction R02736 or R10907. No gene is listed for this step.
Step 2: D-Glucono-1,5-lactone 6-phosphate => 6-Phospho-D-gluconate. D-Glucono-1,5-lactone 6-phosphate + H2O <=> 6-Phospho-D-gluconate (R02035, EC 3.1.1.31). Catalysed by 6-phosphogluconolactonase: ABTW07_2443.
Step 3: 6-Phospho-D-gluconate => D-Ribulose 5-phosphate. Reaction R01528 or R10221. No gene is listed for this step.
Step 4: D-Ribulose 5-phosphate <=> D-Xylulose 5-phosphate. Reaction R01529 (rpe), as in step 4 of reaction sequence 3.
Step 5: From the product of step 3: D-Ribulose 5-phosphate <=> D-Ribose 5-phosphate. Reaction R01056 (rpiA), as in step 5 of reaction sequence 3.
Step 6: D-Ribose 5-phosphate + D-Xylulose 5-phosphate <=> Sedoheptulose 7-phosphate + D-Glyceraldehyde 3-phosphate. Reaction R01641 (ABTW07_1060, ABTW07_1061, ABTW07_1783), as in step 3 of reaction sequence 3.
Step 7: Sedoheptulose 7-phosphate + D-Glyceraldehyde 3-phosphate <=> D-Erythrose 4-phosphate + D-Fructose 6-phosphate. Reaction R08575 (ABTW07_2457), as in step 2 of reaction sequence 3.
Step 8: D-Erythrose 4-phosphate + D-Xylulose 5-phosphate <=> D-Fructose 6-phosphate + D-Glyceraldehyde 3-phosphate. Reaction R01067 (ABTW07_1060, ABTW07_1061, ABTW07_1783), as in step 1 of reaction sequence 3.
Step 9: D-Fructose 6-phosphate <=> alpha-D-Glucose 6-phosphate. alpha-D-Glucose 6-phosphate <=> D-Fructose 6-phosphate (R13199, EC 5.3.1.9). Catalysed by glucose-6-phosphate isomerase: ABTW07_0098.
Step 10: alpha-D-Glucose 6-phosphate <=> beta-D-Glucose 6-phosphate (R02739, EC 5.3.1.9). Catalysed by glucose-6-phosphate isomerase: ABTW07_0098.

Reaction sequence 10 (genes listed for only part of it)
Step 1: alpha-D-Glucose => alpha-D-Glucose 6-phosphate. Reaction R01786 or R02189 or R09085. No gene is listed for this step.
Step 2: alpha-D-Glucose 6-phosphate <=> D-Fructose 6-phosphate. Reaction R13199 (ABTW07_0098), as in step 9 of reaction sequence 9.
Step 3: D-Fructose 6-phosphate => D-Fructose 1,6-bisphosphate. Reaction R00756 or R05805. No gene is listed for this step.
Step 4: D-Fructose 1,6-bisphosphate <=> Glycerone phosphate + D-Glyceraldehyde 3-phosphate. Reaction R01068 (fba), as in step 5 of reaction sequence 8.
Step 5: Glycerone phosphate <=> D-Glyceraldehyde 3-phosphate. Reaction R01015 (ABTW07_0376), as in step 4 of reaction sequence 8.
Step 6: D-Glyceraldehyde 3-phosphate <=> 3-Phospho-D-glyceroyl phosphate. Reaction R01061 (ABTW07_1342, ABTW07_2953), as in step 3 of reaction sequence 8.
Step 7: 3-Phospho-D-glyceroyl phosphate <=> 3-Phospho-D-glycerate. Reaction R01512 (ABTW07_1807), as in step 2 of reaction sequence 8.
Step 8: 3-Phospho-D-glycerate <=> 2-Phospho-D-glycerate. 2-Phospho-D-glycerate <=> 3-Phospho-D-glycerate (R01518, EC 5.4.2.12). Catalysed by 2,3-bisphosphoglycerate-independent phosphoglycerate mutase: gpmI (ABTW07_0285).
Step 9: 2-Phospho-D-glycerate <=> Phosphoenolpyruvate. 2-Phospho-D-glycerate <=> Phosphoenolpyruvate + H2O (R00658, EC 4.2.1.11). Catalysed by enolase 1/2/3: eno (ABTW07_2219).
Step 10: Phosphoenolpyruvate => Pyruvate. Reaction R00200. No gene is listed for this step.

Reaction sequence 11 (genes listed for only part of it)
Step 1: beta-D-Glucose 6-phosphate => D-Glucono-1,5-lactone 6-phosphate. Reaction R02736. No gene is listed for this step.
Step 2: D-Glucono-1,5-lactone 6-phosphate => 6-Phospho-D-gluconate. Reaction R02035 (ABTW07_2443), as in step 2 of reaction sequence 9.
Step 3: 6-Phospho-D-gluconate => 2-Dehydro-3-deoxy-6-phospho-D-gluconate. 6-Phospho-D-gluconate <=> 2-Dehydro-3-deoxy-6-phospho-D-gluconate + H2O (R02036, EC 4.2.1.12). Catalysed by phosphogluconate dehydratase: ABTW07_0524.
Step 4: 2-Dehydro-3-deoxy-6-phospho-D-gluconate <=> D-Glyceraldehyde 3-phosphate + Pyruvate (R05605, EC 4.1.2.14). Catalysed by 2-dehydro-3-deoxyphosphogluconate aldolase / (4S)-4-hydroxy-2-oxoglutarate aldolase: ABTW07_0525.

Reaction sequence 12 (genes listed for only part of it)
Step 1: Phosphoenolpyruvate => Oxaloacetate. Orthophosphate + Oxaloacetate <=> H2O + Phosphoenolpyruvate + CO2 (R00345, EC 4.1.1.31). Catalysed by phosphoenolpyruvate carboxylase: ppc (ABTW07_3854).
Step 2: Oxaloacetate <=> (S)-Malate. Reaction R00343. No gene is listed for this step.
Step 3: (S)-Malate <=> Pyruvate + CO2. (S)-Malate + NADP+ <=> Pyruvate + CO2 + NADPH + H+ (R00216, EC 1.1.1.40). Catalysed by malate dehydrogenase (oxaloacetate-decarboxylating)(NADP+): ABTW07_2729.
Step 4: Pyruvate => Phosphoenolpyruvate. Reaction R00206. No gene is listed for this step.

Further reactions
Acetyl-CoA => Malonyl-CoA. ATP + Acetyl-CoA + HCO3- <=> ADP + Orthophosphate + Malonyl-CoA (R00742, EC 6.4.1.2). Catalysed by acetyl-CoA carboxylase, biotin carboxylase subunit: accC (ABTW07_2341); acetyl-CoA carboxylase carboxyl transferase subunit alpha: ABTW07_0641; acetyl-CoA carboxylase carboxyl transferase subunit beta: accD (ABTW07_3336); acetyl-CoA carboxylase biotin carboxyl carrier protein: accB (ABTW07_2340); acetyl-CoA/propionyl-CoA/long-chain acyl-CoA carboxylase, biotin carboxylase, biotin carboxyl carrier protein: ABTW07_1447.
3-Hydroxypropionyl-CoA => Propenoyl-CoA. 3-Hydroxypropionyl-CoA <=> Propenoyl-CoA + H2O (R03045, EC 4.2.1.17). Catalysed by 3-hydroxyacyl-CoA dehydrogenase / enoyl-CoA hydratase / 3-hydroxybutyryl-CoA epimerase: ABTW07_3321; 3-hydroxyacyl-CoA dehydrogenase / enoyl-CoA hydratase / 3-hydroxybutyryl-CoA epimerase / enoyl-CoA isomerase: ABTW07_0352.
Propanoyl-CoA => (S)-Methylmalonyl-CoA. ATP + Propanoyl-CoA + HCO3- <=> ADP + Orthophosphate + (S)-Methylmalonyl-CoA (R01859, EC 6.4.1.3). Catalysed by acetyl-CoA/propionyl-CoA/long-chain acyl-CoA carboxylase, biotin carboxylase, biotin carboxyl carrier protein: ABTW07_1447.
Crotonoyl-CoA <=> (S)-3-Hydroxybutanoyl-CoA. (S)-3-Hydroxybutanoyl-CoA <=> Crotonoyl-CoA + H2O (R03026, EC 4.2.1.17). Catalysed by 3-hydroxyacyl-CoA dehydrogenase / enoyl-CoA hydratase / 3-hydroxybutyryl-CoA epimerase: ABTW07_3321; 3-hydroxyacyl-CoA dehydrogenase / enoyl-CoA hydratase / 3-hydroxybutyryl-CoA epimerase / enoyl-CoA isomerase: ABTW07_0352.
(S)-3-Hydroxybutanoyl-CoA <=> Acetoacetyl-CoA. (S)-3-Hydroxybutanoyl-CoA + NAD+ <=> Acetoacetyl-CoA + NADH + H+ (R01975, EC 1.1.1.35). Catalysed by 3-hydroxyacyl-CoA dehydrogenase / enoyl-CoA hydratase / 3-hydroxybutyryl-CoA epimerase: ABTW07_3321; 3-hydroxyacyl-CoA dehydrogenase / enoyl-CoA hydratase / 3-hydroxybutyryl-CoA epimerase / enoyl-CoA isomerase: ABTW07_0352.
Acetoacetyl-CoA <=> Acetyl-CoA. 2 Acetyl-CoA <=> CoA + Acetoacetyl-CoA (R00238, EC 2.3.1.9). Catalysed by acetyl-CoA C-acetyltransferase: ABTW07_1980, ABTW07_2454, ABTW07_3311, ABTW07_3320.
Pyruvate => Phosphoenolpyruvate. ATP + Pyruvate + H2O <=> AMP + Phosphoenolpyruvate + Orthophosphate (R00199, EC 2.7.9.2). Catalysed by pyruvate, water dikinase: ABTW07_2558.
Hydrogen peroxide => Oxygen. 2 Hydrogen peroxide <=> Oxygen + 2 H2O (R00009, EC 1.11.1.6). Catalysed by catalase: ABTW07_1525, ABTW07_1590, ABTW07_2146.
Glycine => L-Serine. 5,10-Methylenetetrahydrofolate + Glycine + H2O <=> Tetrahydrofolate + L-Serine (R00945, EC 2.1.2.1). Catalysed by glycine hydroxymethyltransferase: glyA (ABTW07_2698).
Glycine => Ammonia. Glycine + Tetrahydrofolate + NAD+ <=> 5,10-Methylenetetrahydrofolate + Ammonia + CO2 + NADH + H+ (R01221, EC 1.4.1.27). Catalysed by dihydrolipoyl dehydrogenase: ABTW07_1951, ABTW07_3176, ABTW07_3400; glycine cleavage system H protein: gcvH (ABTW07_1795).
(S)-Malate <=> Pyruvate. (S)-Malate + NAD+ <=> Pyruvate + CO2 + NADH + H+ (R00214, EC 1.1.1.38). Catalysed by malate dehydrogenase (oxaloacetate-decarboxylating): ABTW07_0164.
Acetate => Acetyl-CoA. ATP + Acetate + CoA <=> AMP + Diphosphate + Acetyl-CoA (R00235, EC 6.2.1.1). Catalysed by acetyl-CoA synthetase: ABTW07_0131, ABTW07_2539, acsA (ABTW07_3714).
10-Formyltetrahydrofolate => 5,10-Methenyltetrahydrofolate. 5,10-Methenyltetrahydrofolate + H2O <=> 10-Formyltetrahydrofolate + H+ (R01655, EC 3.5.4.9). Catalysed by methylenetetrahydrofolate dehydrogenase (NADP+) / methenyltetrahydrofolate cyclohydrolase: ABTW07_3139.
5,10-Methenyltetrahydrofolate => 5,10-Methylenetetrahydrofolate. 5,10-Methylenetetrahydrofolate + NADP+ <=> 5,10-Methenyltetrahydrofolate + NADPH (R01220, EC 1.5.1.5). Catalysed by methylenetetrahydrofolate dehydrogenase (NADP+) / methenyltetrahydrofolate cyclohydrolase: ABTW07_3139.
5,10-Methylenetetrahydrofolate => 5-Methyltetrahydrofolate. 5-Methyltetrahydrofolate + NAD+ <=> 5,10-Methylenetetrahydrofolate + NADH + H+ (R07168, EC 1.5.1.54). Catalysed by methylenetetrahydrofolate reductase (NADH): ABTW07_2075, ABTW07_2726.
Propanoyl-CoA => Propenoyl-CoA. Electron-transferring flavoprotein + Propanoyl-CoA <=> Reduced electron-transferring flavoprotein + Propenoyl-CoA (R04432, EC 1.3.8.1). Catalysed by butyryl-CoA dehydrogenase: ABTW07_0132.
3-Oxopropanoate => Acetyl-CoA. 3-Oxopropanoate + CoA + NAD+ <=> Acetyl-CoA + CO2 + NADH + H+ (R00705, EC 1.2.1.18, 1.2.1.27). Catalysed by malonate-semialdehyde dehydrogenase (acetylating) / methylmalonate-semialdehyde dehydrogenase: mmsA (ABTW07_0129), ABTW07_2630, ABTW07_2863.
3-Oxopropanoate => Acetyl-CoA. 3-Oxopropanoate + CoA + NADP+ <=> Acetyl-CoA + CO2 + NADPH + H+ (R00706, EC 1.2.1.18). Catalysed by malonate-semialdehyde dehydrogenase (acetylating) / methylmalonate-semialdehyde dehydrogenase: mmsA, ABTW07_2630, ABTW07_2863.
Dihydrolipoylprotein => Lipoylprotein. Dihydrolipoylprotein + NAD+ <=> Lipoylprotein + NADH + H+ (R03815, EC 1.8.1.4). Catalysed by dihydrolipoyl dehydrogenase: ABTW07_1951, ABTW07_3176, ABTW07_3400.
D-Ribose 5-phosphate <=> 5-Phospho-alpha-D-ribose 1-diphosphate. ATP + D-Ribose 5-phosphate <=> AMP + 5-Phospho-alpha-D-ribose 1-diphosphate (R01049, EC 2.7.6.1). Catalysed by ribose-phosphate pyrophosphokinase: ABTW07_0818, ABTW07_2078.
2-Oxoglutarate <=> L-Glutamate. L-Glutamate + NADP+ + H2O <=> 2-Oxoglutarate + Ammonia + NADPH + H+ (R00248, EC 1.4.1.3). Catalysed by glutamate dehydrogenase (NAD(P)+): ABTW07_3547.
Pyruvate => Acetyl-CoA. Pyruvate + CoA + NAD+ <=> Acetyl-CoA + CO2 + NADH + H+ (R00209, EC 1.2.1.104). Catalysed by pyruvate dehydrogenase E1 component: aceE (ABTW07_3733); dihydrolipoyl dehydrogenase: ABTW07_1951, ABTW07_3176, ABTW07_3400; pyruvate dehydrogenase E2 component (dihydrolipoyllysine-residue acetyltransferase): ABTW07_1950, aceF (ABTW07_3732).
Butanoyl-CoA => Crotonoyl-CoA. Butanoyl-CoA + FAD <=> FADH2 + Crotonoyl-CoA (R01175, EC 1.3.8.1). Catalysed by butyryl-CoA dehydrogenase: ABTW07_0132.
(S)-3-Hydroxybutanoyl-CoA <=> Acetoacetyl-CoA. (S)-3-Hydroxybutanoyl-CoA + NADP+ <=> Acetoacetyl-CoA + NADPH + H+ (R01976, EC 1.1.1.157). Catalysed by 3-hydroxybutyryl-CoA dehydrogenase: ABTW07_1514, ABTW07_1558.
D-Glyceraldehyde 3-phosphate => 3-Phospho-D-glycerate. D-Glyceraldehyde 3-phosphate + NADP+ + H2O <=> 3-Phospho-D-glycerate + NADPH + H+ (R01058, EC 1.2.1.9). Catalysed by glyceraldehyde-3-phosphate dehydrogenase (NADP+): ABTW07_0528.
2-Oxoglutarate => Succinyl-CoA. 2-Oxoglutarate + CoA + NAD+ <=> Succinyl-CoA + CO2 + NADH + H+ (R08549, EC 1.2.1.105). Catalysed by 2-oxoglutarate dehydrogenase E1 component: sucA; dihydrolipoyl dehydrogenase: ABTW07_1951, ABTW07_3176, ABTW07_3400; 2-oxoglutarate dehydrogenase E2 component (dihydrolipoamide succinyltransferase): ABTW07_3177.
alpha-D-Glucose 6-phosphate <=> beta-D-Fructose 6-phosphate (R02740, EC 5.3.1.9). Catalysed by glucose-6-phosphate isomerase: ABTW07_0098.
L-Serine => Ammonia + Pyruvate. L-Serine <=> Pyruvate + Ammonia (R00220, EC 4.3.1.17, 4.3.1.19). Catalysed by L-serine dehydratase: ABTW07_1505; threonine dehydratase: ilvA (ABTW07_2239), ilvA (ABTW07_3263).
D-Gluconic acid => 6-Phospho-D-gluconate. ATP + D-Gluconic acid <=> ADP + 6-Phospho-D-gluconate (R01737, EC 2.7.1.12). Catalysed by gluconokinase: ABTW07_0527.
Formaldehyde => Formate. S-Formylglutathione + H2O <=> Formate + Glutathione (R00527, EC 3.1.2.12). Catalysed by S-formylglutathione hydrolase: ABTW07_0679.
Formaldehyde => Formate. S-(Hydroxymethyl)glutathione + NAD+ <=> S-Formylglutathione + NADH + H+ (R06983, EC 1.1.1.284). Catalysed by S-(hydroxymethyl)glutathione dehydrogenase / alcohol dehydrogenase: ABTW07_2021.

The pathway described above: Carbon metabolism - Acinetobacter baumannii TCDC-AB0715
KEGG pathway abd01200
Class: Pathway map

Modules complete in this genome
Serine biosynthesis, glycerate-3P => serine (M00020)
Cysteine biosynthesis, serine => cysteine (M00021)
Citrate cycle, first carbon oxidation, oxaloacetate => 2-oxoglutarate (M00010)
Citrate cycle, second carbon oxidation, 2-oxoglutarate => oxaloacetate (M00011)
Glyoxylate cycle (M00012)
PRPP biosynthesis, ribose-5P => PRPP (M00005)
Pentose phosphate pathway, non-oxidative phase, fructose-6P => ribose-5P (M00007)
Citrate cycle (TCA cycle, Krebs cycle) (M00009)
Phosphate acetyltransferase-acetate kinase pathway, acetyl-CoA => acetate (M00579)
CAM (Crassulacean acid metabolism), dark (M00168)
Pyruvate oxidation, pyruvate => acetyl-CoA (M00307)
Methylcitrate cycle (M00982)
